One subsystem of AGORA2 Bacteroides sp 3 2 5, a genome-scale metabolic model of Bacteroides sp 3 2 5, version 2.01: 12 reactions and 13 genes.

- N6-(1,2-Dicarboxyethyl)-AMP ⇌ AMP + Fumarate in the cytosol. adenylsuccinate lyase (EC 4.3.2.2), encoded by 457392.3.peg.4084.
- (S)-2-[5-Amino-1-(5-phospho-D-ribosyl)imidazole-4-carboxamido]succinate ⇌ 5-Amino-1-(5-Phospho-D-ribosyl)imidazole-4-carboxamide + Fumarate in the cytosol. adenylosuccinate lyase (EC 4.3.2.2), encoded by 457392.3.peg.4084.
- 10-Formyltetrahydrofolate + 5-Amino-1-(5-Phospho-D-ribosyl)imidazole-4-carboxamide ⇌ 5-Formamido-1-(5-phospho-D-ribosyl)imidazole-4-carboxamide + 5,6,7,8-Tetrahydrofolate in the cytosol. Phosphoribosylaminoimidazolecarboxamide Formyltransferase (EC 2.1.2.3), encoded by 457392.3.3945_12.peg or 457392.3.4303_12.peg.
- Water + IMP ⇌ 5-Formamido-1-(5-phospho-D-ribosyl)imidazole-4-carboxamide in the cytosol. IMP Cyclohydrolase (EC 2.1.2.3, 3.5.4.10), encoded by 457392.3.4303_12.peg.
- L-glutamine + Water + 5-Phospho-alpha-D-ribose 1-diphosphate → L-glutamate + Diphosphate + 5-Phospho-beta-D-ribosylamine in the cytosol. Glutamine Phosphoribosyldiphosphate Amidotransferase (EC 2.4.2.14), encoded by 457392.3.1259.peg or 457392.3.3974.peg.
- ATP + Glycine + 5-Phospho-beta-D-ribosylamine → ADP + N1-(5-Phospho-D-ribosyl)glycinamide + proton + hydrogenphosphate in the cytosol. phosphoribosylglycinamide synthetase (EC 6.3.4.13), encoded by 457392.3.1035.peg.
- 10-Formyltetrahydrofolate + N1-(5-Phospho-D-ribosyl)glycinamide → N2-Formyl-N1-(5-phospho-D-ribosyl)glycinamide + proton + 5,6,7,8-Tetrahydrofolate in the cytosol. phosphoribosylglycinamide formyltransferase, irreversible (EC 2.1.2.2), encoded by 457392.3.2371_4.peg or 457392.3.948_3.peg.
- ATP + N2-Formyl-N1-(5-phospho-D-ribosyl)glycinamide + L-glutamine + Water → ADP + 2-(Formamido)-N1-(5-phospho-D-ribosyl)acetamidine + L-glutamate + proton + hydrogenphosphate in the cytosol. Phosphoribosylformylglycinamidine Synthase (EC 6.3.5.3), encoded by 457392.3.2041_5_6.peg or 457392.3.2041_5_6.peg.
- ATP + 2-(Formamido)-N1-(5-phospho-D-ribosyl)acetamidine → ADP + 5-amino-1-(5-phospho-D-ribosyl)imidazole + 2 proton + hydrogenphosphate in the cytosol. phosphoribosylaminoimidazole synthase (EC 6.3.3.1), encoded by 457392.3.278_8.peg.
- 5-amino-1-(5-phospho-D-ribosyl)imidazole + ATP + Bicarbonate → 5-amino-1-(5-phospho-D-ribosyl)imidazole-4-carboxylate + ADP + proton + hydrogenphosphate in the cytosol. Phosphoribosylaminoimidazole carboxylase (EC 4.1.1.21), encoded by 457392.3.3442_22.peg.
- 5-amino-1-(5-phospho-D-ribosyl)imidazole-4-carboxylate + L-aspartate + ATP → (S)-2-[5-Amino-1-(5-phospho-D-ribosyl)imidazole-4-carboxamido]succinate + ADP + proton + hydrogenphosphate in the cytosol. phosphoribosylaminoimidazolesuccinocarboxamide synthase (EC 6.3.2.6), encoded by 457392.3.272_10.peg.
- ATP + Formate + N1-(5-Phospho-D-ribosyl)glycinamide → ADP + N2-Formyl-N1-(5-phospho-D-ribosyl)glycinamide + proton + hydrogenphosphate in the cytosol. GAR transformylase-T (EC 2.1.2.-), encoded by 457392.3.peg.2371.

Subsystem: Purine synthesis